Pathway: Biosynthesis of secondary metabolites - Salinicola sp. JS01 (part 3 of 3)
KEGG pathway sajs01110
Organism: Salinicola sp. JS01 (Prokaryotes > Bacteria > other Gammaproteobacteria > Salinicola)
The steps and any description are KEGG's general ones. This genome's genes are matched to them by orthology.

[Further reactions]
* Phosphatidylcholine <=> (9Z,12Z,15Z)-Octadecatrienoic acid. Phosphatidylcholine + H2O <=> 1-Acyl-sn-glycero-3-phosphocholine + (9Z,12Z,15Z)-Octadecatrienoic acid (R07859, EC 3.1.1.4). Catalysed by phospholipase A1/A2: QO259_06495.
* Phosphatidylcholine <=> (9Z,12Z,15Z)-Octadecatrienoic acid. Phosphatidylcholine + H2O <=> 2-Acyl-sn-glycero-3-phosphocholine + (9Z,12Z,15Z)-Octadecatrienoic acid (R07860, EC 3.1.1.32). Catalysed by phospholipase A1/A2: QO259_06495.
* ADP <=> ATP. ATP + NDP <=> ADP + Nucleoside triphosphate (R00331, EC 2.7.4.6). Catalysed by nucleoside-diphosphate kinase: ndk (QO259_12450).
* L-Glutamate 5-semialdehyde <=> L-Glutamyl 5-phosphate. L-Glutamate 5-semialdehyde + Orthophosphate + NADP+ <=> L-Glutamyl 5-phosphate + NADPH + H+ (R03313, EC 1.2.1.41). Catalysed by glutamate-5-semialdehyde dehydrogenase: QO259_07230.
* N-Acetyl-L-glutamate 5-semialdehyde <=> N-Acetyl-L-glutamate 5-phosphate. N-Acetyl-L-glutamate 5-semialdehyde + Orthophosphate + NADP+ <=> N-Acetyl-L-glutamate 5-phosphate + NADPH + H+ (R03443, EC 1.2.1.38). Catalysed by N-acetyl-gamma-glutamyl-phosphate reductase: argC (QO259_03025).
* sn-Glycerol 3-phosphate <=> Glycerone phosphate. sn-Glycerol 3-phosphate + NAD+ <=> Glycerone phosphate + NADH + H+ (R00842, EC 1.1.1.94). Catalysed by glycerol-3-phosphate dehydrogenase (NAD(P)+): QO259_10925.
* sn-Glycerol 3-phosphate <=> Glycerone phosphate. sn-Glycerol 3-phosphate + NADP+ <=> Glycerone phosphate + NADPH + H+ (R00844, EC 1.1.1.94). Catalysed by glycerol-3-phosphate dehydrogenase (NAD(P)+): QO259_10925.
* sn-Glycerol 3-phosphate <=> Glycerone phosphate. sn-Glycerol 3-phosphate + FAD <=> Glycerone phosphate + FADH2 (R00848, EC 1.1.5.3). Catalysed by glycerol-3-phosphate dehydrogenase: QO259_02090, glpD (QO259_09540), glpD (QO259_16760).
* sn-Glycerol 3-phosphate <=> 1-Acyl-sn-glycerol 3-phosphate. sn-Glycerol 3-phosphate + Acyl-CoA <=> 1-Acyl-sn-glycerol 3-phosphate + CoA (R00851, EC 2.3.1.15). Catalysed by glycerol-3-phosphate O-acyltransferase: plsB (QO259_04115).
* sn-Glycerol 3-phosphate <=> 1-Acyl-sn-glycerol 3-phosphate. Acyl phosphate + sn-Glycerol 3-phosphate <=> 1-Acyl-sn-glycerol 3-phosphate + Orthophosphate (R12241, EC 2.3.1.275). Catalysed by acyl phosphate:glycerol-3-phosphate acyltransferase: QO259_14890.
* D-Ribulose 5-phosphate <=> D-Xylulose 5-phosphate (R01529, EC 5.1.3.1). Catalysed by ribulose-phosphate 3-epimerase: rpe (QO259_06915).
* 2-Polyprenyl-6-methoxyphenol <=> 2-Polyprenyl-6-methoxy-1,4-benzoquinone. 2-Polyprenyl-6-methoxyphenol + Oxygen <=> 2-Polyprenyl-6-methoxy-1,4-benzoquinone + H2O (R08773, EC 1.14.13.-). Catalysed by 2-octaprenyl-6-methoxyphenol hydroxylase: ubiH.
* 2-Polyprenyl-6-methoxy-1,4-benzoquinone <=> 2-Polyprenyl-3-methyl-6-methoxy-1,4-benzoquinone. 2-Polyprenyl-6-methoxy-1,4-benzoquinone + S-Adenosyl-L-methionine <=> 2-Polyprenyl-3-methyl-6-methoxy-1,4-benzoquinone + S-Adenosyl-L-homocysteine (R08774). Catalysed by demethylmenaquinone methyltransferase / 2-methoxy-6-polyprenyl-1,4-benzoquinol methylase: ubiE.
* 2-Polyprenyl-3-methyl-6-methoxy-1,4-benzoquinone <=> 2-Polyprenyl-3-methyl-5-hydroxy-6-methoxy-1,4-benzoquinone. 2-Polyprenyl-3-methyl-6-methoxy-1,4-benzoquinone + Reduced acceptor + Oxygen <=> 2-Polyprenyl-3-methyl-5-hydroxy-6-methoxy-1,4-benzoquinone + Acceptor + H2O (R08775, EC 1.14.13.-). Catalysed by 3-demethoxyubiquinol 3-hydroxylase: coq7.
* D-Fructose 6-phosphate <=> D-Fructose 1,6-bisphosphate. ATP + D-Fructose 6-phosphate <=> ADP + D-Fructose 1,6-bisphosphate (R00756, EC 2.7.1.11). Catalysed by ATP-dependent phosphofructokinase / diphosphate-dependent phosphofructokinase: QO259_07200.
* D-Fructose 1,6-bisphosphate <=> Glycerone phosphate + D-Glyceraldehyde 3-phosphate (R01068, EC 4.1.2.13). Catalysed by fructose-bisphosphate aldolase, class I: QO259_01980, QO259_02095.
* D-Glyceraldehyde 3-phosphate <=> Glycerone phosphate (R01015, EC 5.3.1.1). Catalysed by triosephosphate isomerase (TIM): QO259_02035, tpiA (QO259_20080).
* D-Glyceraldehyde 3-phosphate <=> 3-Phospho-D-glyceroyl phosphate. D-Glyceraldehyde 3-phosphate + Orthophosphate + NAD+ <=> 3-Phospho-D-glyceroyl phosphate + NADH + H+ (R01061, EC 1.2.1.12). Catalysed by glyceraldehyde 3-phosphate dehydrogenase (phosphorylating): gap (QO259_03255), QO259_07350.
* D-Glyceraldehyde 3-phosphate + D-Fructose 6-phosphate <=> D-Erythrose 4-phosphate + D-Xylulose 5-phosphate. D-Fructose 6-phosphate + D-Glyceraldehyde 3-phosphate <=> D-Erythrose 4-phosphate + D-Xylulose 5-phosphate (R01067, EC 2.2.1.1). Catalysed by transketolase: tkt (QO259_02030), QO259_18650, QO259_18655.
* D-Glyceraldehyde 3-phosphate + Sedoheptulose 7-phosphate <=> D-Xylulose 5-phosphate + D-Ribose 5-phosphate. Sedoheptulose 7-phosphate + D-Glyceraldehyde 3-phosphate <=> D-Ribose 5-phosphate + D-Xylulose 5-phosphate (R01641, EC 2.2.1.1). Catalysed by transketolase: tkt, QO259_18650, QO259_18655.
* D-Ribose 5-phosphate <=> 5-Phospho-alpha-D-ribose 1-diphosphate. ATP + D-Ribose 5-phosphate <=> AMP + 5-Phospho-alpha-D-ribose 1-diphosphate (R01049, EC 2.7.6.1). Catalysed by ribose-phosphate pyrophosphokinase: QO259_09660.
* D-Ribose 5-phosphate <=> D-Ribulose 5-phosphate (R01056, EC 5.3.1.6). Catalysed by ribose 5-phosphate isomerase A: rpiA (QO259_19145); ribose 5-phosphate isomerase B: rpiB (QO259_02045).
* D-Glyceraldehyde 3-phosphate + Sedoheptulose 7-phosphate <=> D-Erythrose 4-phosphate + D-Fructose 6-phosphate. Sedoheptulose 7-phosphate + D-Glyceraldehyde 3-phosphate <=> D-Erythrose 4-phosphate + D-Fructose 6-phosphate (R08575, EC 2.2.1.2). Catalysed by transaldolase: tal (QO259_13055).
* D-Fructose 6-phosphate <=> D-Fructose 1,6-bisphosphate. Diphosphate + D-Fructose 6-phosphate <=> Orthophosphate + D-Fructose 1,6-bisphosphate (R00764, EC 2.7.1.90). Catalysed by ATP-dependent phosphofructokinase / diphosphate-dependent phosphofructokinase: QO259_07200.
* 2-Oxoadipate <=> Glutaryl-CoA. 2-Oxoadipate + CoA + NAD+ <=> Glutaryl-CoA + CO2 + NADH + H+ (R01933, EC 1.2.1.-). Catalysed by dihydrolipoyl dehydrogenase: lpdA; 2-oxoglutarate dehydrogenase E2 component (dihydrolipoamide succinyltransferase): odhB.
* Glutaryl-CoA <=> Crotonoyl-CoA. Glutaryl-CoA + Electron-transferring flavoprotein <=> Crotonoyl-CoA + Reduced electron-transferring flavoprotein + CO2 (R02488, EC 1.3.8.6). Catalysed by glutaryl-CoA dehydrogenase: QO259_09065.
* Indole <=> L-Tryptophan. L-Serine + Indole <=> L-Tryptophan + H2O (R00674, EC 4.2.1.20). Catalysed by tryptophan synthase alpha chain: trpA; tryptophan synthase beta chain: trpB.
* L-Arginine <=> Agmatine. L-Arginine <=> Agmatine + CO2 (R00566, EC 4.1.1.19). Catalysed by arginine decarboxylase: speA (QO259_01380).
* Agmatine <=> N-Carbamoylputrescine. Agmatine + H2O <=> N-Carbamoylputrescine + Ammonia (R01416, EC 3.5.3.12). Catalysed by agmatine deiminase: aguA (QO259_12870).
* Agmatine <=> N1-[(S)-3-amino-3-carboxypropyl]agmatine. N1-[(S)-3-amino-3-carboxypropyl]agmatine + NADP+ + H2O <=> Agmatine + L-Aspartate 4-semialdehyde + NADPH + H+ (R13291, EC 1.5.1.55). Catalysed by carboxyaminopropylagmatine dehydrogenase: QO259_12145.
* N1-[(S)-3-amino-3-carboxypropyl]agmatine <=> N1-(3-Aminopropyl)agmatine. N1-[(S)-3-amino-3-carboxypropyl]agmatine <=> N1-(3-Aminopropyl)agmatine + CO2 (R13284, EC 4.1.1.127). Catalysed by carboxyaminopropylagmatine decarboxylase: nspC (QO259_12140).
* Prephenate <=> 3-(4-Hydroxyphenyl)pyruvate. Prephenate + NAD+ <=> 3-(4-Hydroxyphenyl)pyruvate + CO2 + NADH + H+ (R01728, EC 1.3.1.12). Catalysed by cyclohexadieny/prephenate dehydrogenase / 3-phosphoshikimate 1-carboxyvinyltransferase: QO259_06400.
* Isocitrate <=> 2-Oxoglutarate. Isocitrate + NAD+ <=> 2-Oxoglutarate + CO2 + NADH + H+ (R00709, EC 1.1.1.41). Catalysed by isocitrate dehydrogenase (NAD+): QO259_01065, QO259_17550.
* Isocitrate <=> Oxalosuccinate. Isocitrate + NADP+ <=> Oxalosuccinate + NADPH + H+ (R01899, EC 1.1.1.42). Catalysed by isocitrate dehydrogenase: QO259_04675.
* Oxalosuccinate <=> 2-Oxoglutarate. Oxalosuccinate <=> 2-Oxoglutarate + CO2 (R00268, EC 1.1.1.42). Catalysed by isocitrate dehydrogenase: QO259_04675.
* (S)-Malate <=> Oxaloacetate. (S)-Malate + Quinone <=> Oxaloacetate + Hydroquinone (R00361, EC 1.1.5.4). Catalysed by malate dehydrogenase (quinone): mqo (QO259_16450).
* (S)-Malate <=> Fumarate. (S)-Malate <=> Fumarate + H2O (R01082, EC 4.2.1.2). Catalysed by fumarate hydratase, class I: QO259_08235; fumarate hydratase, class II: QO259_09550.
* D-Glucose 1-phosphate <=> alpha-D-Glucose 6-phosphate (R00959, EC 5.4.2.2). Catalysed by phosphoglucomutase: pgm (QO259_16375); phosphomannomutase / phosphoglucomutase: QO259_14725.
* alpha-D-Glucose 6-phosphate <=> beta-D-Glucose 6-phosphate (R02739, EC 5.1.3.15, 5.3.1.9). Catalysed by glucose-6-phosphate 1-epimerase: QO259_03240; glucose-6-phosphate isomerase: pgi (QO259_11945).
* beta-D-Glucose 6-phosphate <=> D-Glucono-1,5-lactone 6-phosphate. beta-D-Glucose 6-phosphate + NADP+ <=> D-Glucono-1,5-lactone 6-phosphate + NADPH + H+ (R02736, EC 1.1.1.363, 1.1.1.49). Catalysed by glucose-6-phosphate 1-dehydrogenase: zwf (QO259_02950), zwf (QO259_03190).
* D-Glucono-1,5-lactone 6-phosphate <=> 6-Phospho-D-gluconate. D-Glucono-1,5-lactone 6-phosphate + H2O <=> 6-Phospho-D-gluconate (R02035, EC 3.1.1.31). Catalysed by 6-phosphogluconolactonase: pgl (QO259_03195); 6-phosphogluconolactonase: QO259_04680.
* 6-Phospho-D-gluconate <=> D-Ribulose 5-phosphate. 6-Phospho-D-gluconate + NADP+ <=> D-Ribulose 5-phosphate + CO2 + NADPH + H+ (R01528, EC 1.1.1.44). Catalysed by 6-phosphogluconate dehydrogenase: gndA (QO259_01405), gnd (QO259_16565).
* 6-Phospho-D-gluconate <=> D-Ribulose 5-phosphate. 6-Phospho-D-gluconate + NAD+ <=> D-Ribulose 5-phosphate + CO2 + NADH + H+ (R10221, EC 1.1.1.343). Catalysed by 6-phosphogluconate dehydrogenase: gndA, gnd.
* beta-D-Glucose 6-phosphate <=> D-Glucono-1,5-lactone 6-phosphate. beta-D-Glucose 6-phosphate + NAD+ <=> D-Glucono-1,5-lactone 6-phosphate + NADH + H+ (R10907, EC 1.1.1.363). Catalysed by glucose-6-phosphate 1-dehydrogenase: zwf.
* alpha-D-Glucose 6-phosphate <=> beta-D-Fructose 6-phosphate (R02740, EC 5.3.1.9). Catalysed by glucose-6-phosphate isomerase: pgi.
* alpha-D-Glucose 6-phosphate <=> D-Fructose 6-phosphate (R13199, EC 5.3.1.9). Catalysed by glucose-6-phosphate isomerase: pgi.
* D-Glucose 1-phosphate <=> D-Glucose 6-phosphate (R08639, EC 5.4.2.2). Catalysed by phosphoglucomutase: pgm; phosphomannomutase / phosphoglucomutase: QO259_14725.
* D-Glucose 6-phosphate <=> D-Glucose. ATP + D-Glucose <=> ADP + D-Glucose 6-phosphate (R00299, EC 2.7.1.2). Catalysed by glucokinase: glk (QO259_03245).
* D-Glucono-1,5-lactone <=> D-Gluconic acid. D-Glucono-1,5-lactone + H2O <=> D-Gluconic acid (R01519, EC 3.1.1.17). Catalysed by gluconolactonase: QO259_14585, QO259_15325.
* D-Gluconic acid <=> 6-Phospho-D-gluconate. ATP + D-Gluconic acid <=> ADP + 6-Phospho-D-gluconate (R01737, EC 2.7.1.12). Catalysed by gluconokinase: QO259_02805.
* D-Glucose <=> D-Glucono-1,5-lactone. D-Glucose + Ubiquinone <=> D-Glucono-1,5-lactone + Ubiquinol (R06620, EC 1.1.5.2). Catalysed by quinoprotein glucose dehydrogenase: QO259_11125, QO259_15115.
* D-Glucose 6-phosphate <=> D-Fructose 6-phosphate (R00771, EC 5.3.1.9). Catalysed by glucose-6-phosphate isomerase: pgi.
* 1D-myo-Inositol 3-phosphate <=> myo-Inositol. 1D-myo-Inositol 3-phosphate + H2O <=> myo-Inositol + Orthophosphate (R01187, EC 3.1.3.25). Catalysed by myo-inositol-1(or 4)-monophosphatase: QO259_08185, QO259_12425.
* myo-Inositol <=> 2,4,6/3,5-Pentahydroxycyclohexanone. myo-Inositol + NAD+ <=> 2,4,6/3,5-Pentahydroxycyclohexanone + NADH + H+ (R01183, EC 1.1.1.18). Catalysed by myo-inositol 2-dehydrogenase / D-chiro-inositol 1-dehydrogenase: iolG (QO259_12885).
* Starch <=> D-Glucose 1-phosphate. Starch + Orthophosphate <=> Amylose + D-Glucose 1-phosphate (R02111, EC 2.4.1.1). Catalysed by glycogen phosphorylase: glgP (QO259_09805); 4-alpha-glucanotransferase: malQ (QO259_03325).
* alpha,alpha-Trehalose <=> D-Glucose. alpha,alpha-Trehalose + H2O <=> 2 D-Glucose (R00010, EC 3.2.1.28). Catalysed by alpha,alpha-trehalase: treF (QO259_03350).
* L-Homoserine <=> O-Succinyl-L-homoserine. Succinyl-CoA + L-Homoserine <=> CoA + O-Succinyl-L-homoserine (R01777, EC 2.3.1.46). Catalysed by homoserine O-acetyltransferase/O-succinyltransferase: QO259_20195.
* Succinate <=> Succinyl-CoA. ATP + Succinate + CoA <=> ADP + Orthophosphate + Succinyl-CoA (R00405, EC 6.2.1.5). Catalysed by succinyl-CoA synthetase alpha subunit: sucD (QO259_11595); succinyl-CoA synthetase beta subunit: sucC (QO259_11600).
* Succinate <=> Fumarate. Quinone + Succinate <=> Hydroquinone + Fumarate (R02164, EC 1.3.5.1). Catalysed by succinate dehydrogenase flavoprotein subunit: sdhA (QO259_11625); succinate dehydrogenase iron-sulfur subunit: QO259_11620; succinate dehydrogenase cytochrome b subunit: sdhC (QO259_11635); succinate dehydrogenase membrane anchor subunit: sdhD (QO259_11630).
* L-Threonine <=> Glycine. L-Threonine <=> Glycine + Acetaldehyde (R00751, EC 4.1.2.48). Catalysed by threonine aldolase: QO259_02520, ltaE (QO259_15255).
* L-Threonine <=> 2-Oxobutanoate. L-Threonine <=> 2-Oxobutanoate + Ammonia (R00996, EC 4.3.1.19). Catalysed by threonine dehydratase: eutB, ilvA.
* Fe-coproporphyrin III <=> Coproporphyrin III. Fe-coproporphyrin III + 2 H+ <=> Coproporphyrin III + Fe2+ (R11329, EC 4.99.1.9). Catalysed by protoporphyrin/coproporphyrin ferrochelatase: hemH.
* Aminofructose 6-phosphate <=> Iminoerythrose 4-phosphate. Aminofructose 6-phosphate + D-Ribose 5-phosphate <=> Iminoerythrose 4-phosphate + Sedoheptulose 7-phosphate (R06590, EC 2.2.1.1). Catalysed by transketolase: tkt, QO259_18650, QO259_18655.
* AMP <=> ADP. ATP + AMP <=> 2 ADP (R00127, EC 2.7.4.3). Catalysed by adenylate kinase: adk (QO259_12190).
* IMP <=> 1-(5'-Phosphoribosyl)-5-formamido-4-imidazolecarboxamide. IMP + H2O <=> 1-(5'-Phosphoribosyl)-5-formamido-4-imidazolecarboxamide (R01127, EC 3.5.4.10). Catalysed by phosphoribosylaminoimidazolecarboxamide formyltransferase / IMP cyclohydrolase: purH (QO259_05780).
* IMP <=> Xanthosine 5'-phosphate. IMP + NAD+ + H2O <=> Xanthosine 5'-phosphate + NADH + H+ (R01130, EC 1.1.1.205). Catalysed by IMP dehydrogenase: guaB (QO259_13845).
* Xanthosine 5'-phosphate <=> Xanthine. Xanthosine 5'-phosphate + Diphosphate <=> Xanthine + 5-Phospho-alpha-D-ribose 1-diphosphate (R02142, EC 2.4.2.22, 2.4.2.8). Catalysed by hypoxanthine phosphoribosyltransferase: QO259_09375; xanthine phosphoribosyltransferase: gpt (QO259_09450).
* Xanthosine 5'-phosphate <=> Xanthosine. Xanthosine 5'-phosphate + H2O <=> Xanthosine + Orthophosphate (R02719, EC 3.1.3.5). Catalysed by 5'-nucleotidase: QO259_16600; 5'/3'-nucleotidase: surE (QO259_03655).
* Xanthosine <=> Xanthine. Xanthosine + Orthophosphate <=> Xanthine + alpha-D-Ribose 1-phosphate (R02297, EC 2.4.2.1). Catalysed by purine-nucleoside phosphorylase: deoD (QO259_03410).
* L-Asparagine <=> L-Aspartate. L-Asparagine + H2O <=> L-Aspartate + Ammonia (R00485, EC 3.5.1.1). Catalysed by L-asparaginase: QO259_09225.
* Sulfate <=> Adenylyl sulfate. ATP + Sulfate <=> Diphosphate + Adenylyl sulfate (R00529, EC 2.7.7.4). Catalysed by sulfate adenylyltransferase subunit 1: cysN (QO259_07970), cysN (QO259_11970); sulfate adenylyltransferase subunit 2: cysD (QO259_07965), cysD (QO259_11975).
* N-Acetylornithine <=> L-Ornithine. N-Acetylornithine + H2O <=> Acetate + L-Ornithine (R00669, EC 3.5.1.16). Catalysed by acetylornithine deacetylase: argE (QO259_10195).
* Ethanol <=> Acetaldehyde. Ethanol + NADP+ <=> Acetaldehyde + NADPH + H+ (R00746, EC 1.1.1.2). Catalysed by alcohol dehydrogenase (NADP+): QO259_01745.
* Ethanol <=> Acetaldehyde. Ethanol + NAD+ <=> Acetaldehyde + NADH + H+ (R00754, EC 1.1.1.1). Catalysed by alcohol dehydrogenase: QO259_18210; S-(hydroxymethyl)glutathione dehydrogenase / alcohol dehydrogenase: QO259_04165.
* 5-Phosphoribosylamine <=> 5-Phospho-alpha-D-ribose 1-diphosphate. 5-Phosphoribosylamine + Diphosphate + L-Glutamate <=> L-Glutamine + 5-Phospho-alpha-D-ribose 1-diphosphate + H2O (R01072, EC 2.4.2.14). Catalysed by amidophosphoribosyltransferase: purF (QO259_10750).
* L-Leucine <=> 4-Methyl-2-oxopentanoate. L-Leucine + 2-Oxoglutarate <=> 4-Methyl-2-oxopentanoate + L-Glutamate (R01090, EC 2.6.1.42). Catalysed by branched-chain amino acid aminotransferase: QO259_12770.
* Butanoyl-CoA <=> Crotonoyl-CoA. Butanoyl-CoA + NAD+ <=> Crotonoyl-CoA + NADH + H+ (R01171, EC 1.3.1.44). Catalysed by enoyl-[acyl-carrier protein] reductase / trans-2-enoyl-CoA reductase (NAD+): QO259_12215.
* Butanoyl-CoA <=> Crotonoyl-CoA. Butanoyl-CoA + FAD <=> FADH2 + Crotonoyl-CoA (R01175, EC 1.3.8.7). Catalysed by acyl-CoA dehydrogenase: QO259_05860.
* alpha-D-Glucose <=> beta-D-Glucose (R01602, EC 5.1.3.3). Catalysed by aldose 1-epimerase: QO259_09595.
* beta-D-Glucose <=> beta-D-Glucose 6-phosphate. ATP + beta-D-Glucose <=> ADP + beta-D-Glucose 6-phosphate (R01600, EC 2.7.1.2). Catalysed by glucokinase: glk.
* Apo-[acyl-carrier protein] <=> Acyl-carrier protein. CoA + Apo-[acyl-carrier protein] <=> Adenosine 3',5'-bisphosphate + Acyl-carrier protein (R01625, EC 2.7.8.7). Catalysed by enterobactin synthetase component D / holo-[acyl-carrier protein] synthase: QO259_04370.
* alpha-D-Glucose <=> alpha-D-Glucose 6-phosphate. ATP + alpha-D-Glucose <=> ADP + alpha-D-Glucose 6-phosphate (R01786, EC 2.7.1.2). Catalysed by glucokinase: glk.
* N-Acetylornithine <=> N-Acetyl-L-glutamate 5-semialdehyde. N-Acetylornithine + 2-Oxoglutarate <=> N-Acetyl-L-glutamate 5-semialdehyde + L-Glutamate (R02283, EC 2.6.1.11). Catalysed by acetylornithine/N-succinyldiaminopimelate aminotransferase: QO259_15485.
* (R,R)-Butane-2,3-diol <=> (R)-Acetoin. (R,R)-Butane-2,3-diol + NAD+ <=> (R)-Acetoin + NADH + H+ (R02946, EC 1.1.1.4). Catalysed by (R,R)-butanediol dehydrogenase / meso-butanediol dehydrogenase / diacetyl reductase: QO259_13600.
* (S)-2-Methylbutanoyl-CoA <=> 2-Methylbut-2-enoyl-CoA. (S)-2-Methylbutanoyl-CoA + Acceptor <=> 2-Methylbut-2-enoyl-CoA + Reduced acceptor (R03172, EC 1.3.8.7). Catalysed by acyl-CoA dehydrogenase: QO259_05860.
* Links (S)-2-Methylbutanoyl-CoA and CoA. (S)-2-Methylbutanoyl-CoA + Enzyme N6-(dihydrolipoyl)lysine <=> CoA + [Dihydrolipoyllysine-residue (2-methylpropanoyl)transferase] S-(2-methylbutanoyl)dihydrolipoyllysine (R03174, EC 2.3.1.168). Catalysed by 2-oxoisovalerate dehydrogenase E2 component (dihydrolipoyl transacylase): QO259_18410.
* 5-Phosphoribosylamine <=> 5'-Phosphoribosylglycinamide. ATP + 5-Phosphoribosylamine + Glycine <=> ADP + Orthophosphate + 5'-Phosphoribosylglycinamide (R04144, EC 6.3.4.13). Catalysed by phosphoribosylamine---glycine ligase: purD (QO259_02725).
* 5'-Phosphoribosylglycinamide <=> 5'-Phosphoribosyl-N-formylglycinamide. 10-Formyltetrahydrofolate + 5'-Phosphoribosylglycinamide <=> Tetrahydrofolate + 5'-Phosphoribosyl-N-formylglycinamide (R04325, EC 2.1.2.2). Catalysed by phosphoribosylglycinamide formyltransferase 1: purN (QO259_07130).
* 5'-Phosphoribosyl-N-formylglycinamide <=> 2-(Formamido)-N1-(5'-phosphoribosyl)acetamidine. ATP + 5'-Phosphoribosyl-N-formylglycinamide + L-Glutamine + H2O <=> ADP + Orthophosphate + 2-(Formamido)-N1-(5'-phosphoribosyl)acetamidine + L-Glutamate (R04463, EC 6.3.5.3). Catalysed by phosphoribosylformylglycinamidine synthase: purL (QO259_01770).
* 2-(Formamido)-N1-(5'-phosphoribosyl)acetamidine <=> Aminoimidazole ribotide. ATP + 2-(Formamido)-N1-(5'-phosphoribosyl)acetamidine <=> ADP + Orthophosphate + Aminoimidazole ribotide (R04208, EC 6.3.3.1). Catalysed by phosphoribosylformylglycinamidine cyclo-ligase: purM (QO259_07135).
* Aminoimidazole ribotide <=> 5-Carboxyamino-1-(5-phospho-D-ribosyl)imidazole. ATP + Aminoimidazole ribotide + HCO3- <=> ADP + Orthophosphate + 5-Carboxyamino-1-(5-phospho-D-ribosyl)imidazole (R07404, EC 6.3.4.18). Catalysed by 5-(carboxyamino)imidazole ribonucleotide synthase: QO259_12735.
* 5-Carboxyamino-1-(5-phospho-D-ribosyl)imidazole <=> 1-(5-Phospho-D-ribosyl)-5-amino-4-imidazolecarboxylate (R07405, EC 5.4.99.18). Catalysed by 5-(carboxyamino)imidazole ribonucleotide mutase: purE (QO259_12730).
* 1-(5-Phospho-D-ribosyl)-5-amino-4-imidazolecarboxylate <=> 1-(5'-Phosphoribosyl)-5-amino-4-(N-succinocarboxamide)-imidazole. ATP + 1-(5-Phospho-D-ribosyl)-5-amino-4-imidazolecarboxylate + L-Aspartate <=> ADP + Orthophosphate + 1-(5'-Phosphoribosyl)-5-amino-4-(N-succinocarboxamide)-imidazole (R04591, EC 6.3.2.6). Catalysed by phosphoribosylaminoimidazole-succinocarboxamide synthase: QO259_15525.
* 1-(5'-Phosphoribosyl)-5-amino-4-(N-succinocarboxamide)-imidazole <=> 1-(5'-Phosphoribosyl)-5-amino-4-imidazolecarboxamide. 1-(5'-Phosphoribosyl)-5-amino-4-(N-succinocarboxamide)-imidazole <=> Fumarate + 1-(5'-Phosphoribosyl)-5-amino-4-imidazolecarboxamide (R04559, EC 4.3.2.2). Catalysed by adenylosuccinate lyase: purB (QO259_11460).
* 1-(5'-Phosphoribosyl)-5-amino-4-imidazolecarboxamide <=> 1-(5'-Phosphoribosyl)-5-formamido-4-imidazolecarboxamide. 10-Formyltetrahydrofolate + 1-(5'-Phosphoribosyl)-5-amino-4-imidazolecarboxamide <=> Tetrahydrofolate + 1-(5'-Phosphoribosyl)-5-formamido-4-imidazolecarboxamide (R04560, EC 2.1.2.3). Catalysed by phosphoribosylaminoimidazolecarboxamide formyltransferase / IMP cyclohydrolase: purH.
* 2-Octaprenyl-6-methoxy-1,4-benzoquinone <=> 2-Octaprenyl-3-methyl-6-methoxy-1,4-benzoquinone. 2-Octaprenyl-6-methoxy-1,4-benzoquinone + S-Adenosyl-L-methionine <=> 2-Octaprenyl-3-methyl-6-methoxy-1,4-benzoquinone + S-Adenosyl-L-homocysteine (R04990). Catalysed by demethylmenaquinone methyltransferase / 2-methoxy-6-polyprenyl-1,4-benzoquinol methylase: ubiE.
* 2-Octaprenyl-3-methyl-5-hydroxy-6-methoxy-1,4-benzoquinone <=> Ubiquinone-8. 2-Octaprenyl-3-methyl-5-hydroxy-6-methoxy-1,4-benzoquinone + S-Adenosyl-L-methionine <=> Ubiquinone-8 + S-Adenosyl-L-homocysteine (R05614, EC 2.1.1.64). Catalysed by 2-polyprenyl-6-hydroxyphenyl methylase / 3-demethylubiquinone-9 3-methyltransferase: ubiG.
* meso-2,3-Butanediol <=> (S)-Acetoin. meso-2,3-Butanediol + NAD+ <=> (S)-Acetoin + NADH + H+ (R10504, EC 1.1.1.-). Catalysed by (R,R)-butanediol dehydrogenase / meso-butanediol dehydrogenase / diacetyl reductase: QO259_13600.
* UDP-glucose <=> D-Glucose 1-phosphate. UTP + D-Glucose 1-phosphate <=> Diphosphate + UDP-glucose (R00289, EC 2.7.7.9). Catalysed by UTP--glucose-1-phosphate uridylyltransferase: galU (QO259_08410).
* D-Fructose <=> D-Fructose 6-phosphate. ATP + D-Fructose <=> ADP + D-Fructose 6-phosphate (R00760, EC 2.7.1.4). Catalysed by fructokinase: QO259_03230, QO259_13085.
* Sucrose <=> D-Fructose. Sucrose + H2O <=> D-Fructose + D-Glucose (R00801, EC 3.2.1.20). Catalysed by alpha-glucosidase: QO259_02820, QO259_15800.
* (S)-3-Methyl-2-oxopentanoic acid + Enzyme N6-(lipoyl)lysine <=> [Dihydrolipoyllysine-residue (2-methylpropanoyl)transferase] S-(2-methylbutanoyl)dihydrolipoyllysine + CO2 (R04225, EC 1.2.4.4). Catalysed by 2-oxoisovalerate dehydrogenase E1 component subunit alpha: QO259_18420; 2-oxoisovalerate dehydrogenase E1 component subunit beta: QO259_18415.
* Enzyme N6-(dihydrolipoyl)lysine + NAD+ <=> Enzyme N6-(lipoyl)lysine + NADH + H+ (R07618, EC 1.8.1.4). Catalysed by dihydrolipoyl dehydrogenase: lpdA.

[Other genes on the map]
* glpE (QO259_02790): thiosulfate sulfurtransferase GlpE [K02439; EC 2.8.1.1]
* plsX (QO259_07500): phosphate acyltransferase PlsX [K03621; EC 2.3.1.274]
* QO259_07405: carbon-nitrogen hydrolase [K12251; EC 3.5.1.53]

[Modules complete in this genome]
* Valine/isoleucine biosynthesis, pyruvate => valine / 2-oxobutanoate => isoleucine (M00019)
* Shikimate pathway, phosphoenolpyruvate + erythrose-4P => chorismate (M00022)
* Tryptophan biosynthesis, chorismate => tryptophan (M00023)
* Riboflavin biosynthesis, plants and bacteria, GTP => riboflavin/FMN/FAD (M00125)
* Histidine biosynthesis, PRPP => histidine (M00026)
* Ubiquinone biosynthesis, prokaryotes, chorismate (+ polyprenyl-PP) => ubiquinol (M00117)
* Threonine biosynthesis, aspartate => homoserine => threonine (M00018)
* Leucine biosynthesis, 2-oxoisovalerate => 2-oxoisocaproate (M00432)
* Siroheme biosynthesis, glutamyl-tRNA => siroheme (M00846)
* dTDP-L-Rha biosynthesis, Glc-1P => dTDP-L-Rha (M00793)
* Aerobactin biosynthesis, lysine => aerobactin (M00918)
